One subsystem of Path2Models BMID000000141006, a genome-scale metabolic model of Escherichia coli O157:H7 str. EDL933: 13 reactions and 17 genes.
The model assigns no subsystems; reactions are grouped by the KEGG pathway of their KEGG reaction, so a group may be only a fragment of its pathway. Arrows are two-way because the pipeline did not curate directions.

- 2 H(+) + 3 H2O + 3 NADP(+) + hydrogen selenide ⇌ 5 H(+) + selenous acid + 3 NADPH in the intracellular. Hydrogen selenide:NADP+ oxidoreductase (EC 1.8.1.2, 1.8.1.9), encoded by Z1232.
- selenic acid + AH2 ⇌ selenous acid + H2O + an oxidized electron acceptor in the intracellular. selenite:reduced acceptor oxidoreductase (EC 1.97.1.9), encoded by Z2575 or Z2576 or Z4217 or Z4219 or Z4220.
- H(+) + L-alanine zwitterion + an oxidized electron acceptor + hydrogen selenide ⇌ AH2 + L-selenocysteine zwitterion in the intracellular. L-selenocysteine selenide-lyase (L-alanine-forming) (EC 4.4.1.16), encoded by Z2708.
- H(+) + O-phosphonato-L-homoserine(2-) + L-selenocysteine zwitterion ⇌ H(+) + L-selenocystathionine + phosphate in the intracellular. O-phosphorylhomoserine:selenocysteine Se-(3-amino-3-carboxypropyl)transferase (EC 2.5.1.-, 2.5.1.48), encoded by Z5494.
- H(+) + L-selenocystathionine + succinate(2-) ⇌ L-selenocysteine zwitterion + O-succinyl-L-homoserinate(1-) in the intracellular. O4-succinyl-L-homoserine:L-selenocysteine Se-(3-amino-3-carboxypropyl)transferase (EC 2.5.1.48), encoded by Z5494.
- 2 H(+) + NH4(+) + pyruvate + selenohomocysteine ⇌ 2 H(+) + L-selenocystathionine + H2O in the intracellular. Selenocystathionine L-homocysteine-lyase (deaminating) (EC 4.4.1.8), encoded by Z2627 or Z4361.
- H2O + ATP + hydrogen selenide ⇌ H(+) + selenophosphate + AMP + phosphate in the intracellular. ATP:selenide, water phosphotransferase (EC 2.7.9.3), encoded by Z2797.
- H(+) + phosphate + L-selenocysteinyl-tRNA(Sec) ⇌ selenophosphate + L-seryl-tRNA(Sec) in the intracellular. selenophosphate:L-seryl-tRNASec selenium transferase (EC 2.9.1.1), encoded by Z5012.
- 2 H(+) + selenic acid + ATP ⇌ 2 H(+) + diphosphate(3-) + adenosine 5'-phosphoselenate in the intracellular. ATP:selenate adenylyltransferase (EC 2.7.7.4), encoded by Z4059 or Z4060.
- diphosphate(3-) + AMP + Sem-tRNA(Met) ⇌ L-selenomethionine + ATP + tRNA(Met) in the intracellular. Selenomethionine:tRNAMet ligase (AMP-forming) (EC 6.1.1.10), encoded by Z3282.
- 5 H(+) + L-selenomethionine + tetrahydropteroyltri-L-glutamate(4-) ⇌ 5 H(+) + selenohomocysteine + 5-methyltetrahydropteroyltri-L-glutamate(4-) in the intracellular. 5-methyltetrahydropteroyltri-L-glutamate:L-selenohomocysteine Se-methyltransferase (EC 2.1.1.13, 2.1.1.14), encoded by Z5351 or Z5610.
- H2O + Se-methyl-L-selenocysteine zwitterion ⇌ NH4(+) + pyruvate + methylselenol in the intracellular. Se-methyl-L-selenocysteine methaneselenol-lyase (deaminating; pyruvate-forming) (EC 4.4.1.16), encoded by Z2708.
- 2 H2O + 2 NADP(+) + methylselenol ⇌ 2 H(+) + Methylselenic acid + 2 NADPH in the intracellular. methaneselenol:NADP+ oxidoreductase (EC 1.8.1.9), encoded by Z1232.

Subsystem: Selenocompound metabolism